# Monobactam biosynthesis - Acinetobacter sp. A1-4-2
KEGG pathway acaz00261
Organism: Acinetobacter sp. A1-4-2 (Prokaryotes > Bacteria > other Gammaproteobacteria > Acinetobacter)
Genes are placed on KEGG's reference pathway by orthology. The organism may not use every step.
Only part of this genome's gene assignments is listed here.
Class: Metabolism > Biosynthesis of other secondary metabolites

[Reactions]
  Sulfate => Adenylyl sulfate. ATP + Sulfate <=> Diphosphate + Adenylyl sulfate (R00529, EC 2.7.7.4). Catalysed by sulfate adenylyltransferase subunit 1: cysN (ABJ384_10700); sulfate adenylyltransferase subunit 2: cysD (ABJ384_10705).
  (2S,4S)-4-Hydroxy-2,3,4,5-tetrahydrodipicolinate => 2,3,4,5-Tetrahydrodipicolinate. 2,3,4,5-Tetrahydrodipicolinate + NAD+ + H2O <=> (2S,4S)-4-Hydroxy-2,3,4,5-tetrahydrodipicolinate + NADH + H+ (R04198, EC 1.17.1.8). Catalysed by 4-hydroxy-tetrahydrodipicolinate reductase: dapB (ABJ384_14370).
  (2S,4S)-4-Hydroxy-2,3,4,5-tetrahydrodipicolinate => 2,3,4,5-Tetrahydrodipicolinate. 2,3,4,5-Tetrahydrodipicolinate + NADP+ + H2O <=> (2S,4S)-4-Hydroxy-2,3,4,5-tetrahydrodipicolinate + NADPH + H+ (R04199, EC 1.17.1.8). Catalysed by 4-hydroxy-tetrahydrodipicolinate reductase: dapB.

[Other genes on the map]
  asd (ABJ384_12735): aspartate-semialdehyde dehydrogenase [K00133; EC 1.2.1.11]
